Amoebiasis - Canis lupus dingo (dingo)
KEGG pathway clud05146
Organism: Canis lupus dingo (dingo) (Eukaryotes > Animals > Mammals > Carnivora)
The steps and any description are KEGG's general ones. This genome's genes are matched to them by orthology.
Class: Human Diseases > Infectious disease: parasitic

Entamoeba histolytica, an extracellular protozoan parasite is a human pathogen that invades the intestinal epithelium. Infection occurs on ingestion of contaminated water and food. The pathogenesis of amoebiasis begins with parasite attachment and disruption of the intestinal mucus layer, followed by apoptosis of host epithelial cells. Intestinal tissue destruction causes severe dysentery and ulcerations in amoebic colitis. Several amoebic proteins such as lectins, cysteine proteineases, and amoebapores are associated with the invasion process. The parasite can cause extraintestinal infection like amoebic liver abscess by evading immune response.

Interactions and regulation (reference wiring, genes placed by orthology):
Key: -> activation, -| inhibition, => induced expression, =| repressed expression, --- binding, -+- dissociation, ..> indirect effect, -/- lost interaction, ... state change.
HSPB1 -| NFKB1/RELA (indirect effect)
GNA11 group (GNA11, GNA14, GNA15, 112644686 [GNAQ]) -> PLCB3 group (PLCB3, PLCB4, PLCB1, PLCB2) (indirect effect)
PLCB3 group -> PRKCA/PRKCB/PRKCG via Diacylglycerol
GNAS/GNAL/112674186 [GNAS] -> ADCY1/112670489 [ADCY1] (indirect effect)
IL1B -> IL1R1/IL1R2
IL1R1/IL1R2 -> NFKB1/RELA (indirect effect)
the complex of CD14 + TLR2/TLR4 -> NFKB1/RELA (indirect effect)
ITGB2/ITGAM -> PIK3R2 group (PIK3R2, PIK3R1, PIK3R3, PIK3CD, PIK3CB, PIK3CA)
PIK3R2 group -> Hydrogen peroxide (indirect effect)
PRDX1 group (PRDX1, 112647631 [PRDX1], 112652217 [PRDX1], 112650687 [PRDX1]) -| Hydrogen peroxide
SERPINB6 group (SERPINB6, SERPINB9, SERPINB10, 112644019 [SERPINB]) -| CTSG

Genes:
IL1B (112664386): interleukin-1 beta [K04519]
IL1R1 (112669932): interleukin-1 receptor type 1 isoform X1 [K04386]
IL1R2 (112669967): interleukin-1 receptor type 2 isoform X2 [K04387]
NFKB1 (112644595): nuclear factor NF-kappa-B p105 subunit isoform X3 [K02580]
RELA (112659193): transcription factor p65 isoform X1 [K04735]
HSPB1 (112646174): heat shock protein beta-1 [K04455]
MUC2 (112663246): LOW QUALITY PROTEIN: mucin-2 [K10955]
COL1A2 (112674906): collagen alpha-2(I) chain [K06236]
COL1A1 (112655086): collagen alpha-1(I) chain isoform X1 [K06236]
COL4A4 (112669820): LOW QUALITY PROTEIN: collagen alpha-4(IV) chain [K06237]
COL4A3 (112669822): LOW QUALITY PROTEIN: collagen alpha-3(IV) chain [K06237]
COL4A5 (112649263): collagen alpha-5(IV) chain isoform X2 [K06237]
COL4A6 (112649264): collagen alpha-6(IV) chain isoform X1 [K06237]
COL4A2 (112656116): collagen alpha-2(IV) chain isoform X1 [K06237]
COL4A1 (112656117): collagen alpha-1(IV) chain isoform X1 [K06237]
FN1 (112656719): fibronectin isoform X1 [K05717]
LAMA1 (112648045): laminin subunit alpha-1 [K05637]
LAMA2 (112644554): laminin subunit alpha-2 isoform X1 [K05637]
LAMA3 (112647953): laminin subunit alpha-3 isoform X1 [K06240]
LAMA5 (112674230): LOW QUALITY PROTEIN: laminin subunit alpha-5 [K06240]
LAMA4 (112658627): laminin subunit alpha-4 isoform X1 [K06241]
LAMB1 (112661476): laminin subunit beta-1 isoform X2 [K05636]
LAMB2 (112665771): laminin subunit beta-2 isoform X1 [K06243]
LAMB3 (112648343): laminin subunit beta-3 [K06244]
LAMB4 (112661363): LOW QUALITY PROTEIN: laminin subunit beta-4 [K06245]
LAMC1 (112648478): laminin subunit gamma-1 [K05635]
LAMC2 (112648481): laminin subunit gamma-2 [K06246]
LAMC3 (112677344): laminin subunit gamma-3 isoform X2 [K06247]
CASP3 (112675231): caspase-3 isoform X1 [K02187; EC 3.4.22.56]
125755517: immunoglobulin gamma-1 heavy chain-like [K06856]
112644686: guanine nucleotide-binding protein G(q) subunit alpha isoform X2 [K04634]
GNA11 (112666259): guanine nucleotide-binding protein subunit alpha-11 [K04635]
GNA14 (112644688): guanine nucleotide-binding protein subunit alpha-14 [K04636]
GNA15 (112666258): guanine nucleotide-binding protein subunit alpha-15 [K04637]
PLCB3 (112659377): 1-phosphatidylinositol 4,5-bisphosphate phosphodiesterase beta-3 isoform X1 [K05858; EC 3.1.4.11]
PLCB4 (112673608): 1-phosphatidylinositol 4,5-bisphosphate phosphodiesterase beta-4 isoform X2 [K05858; EC 3.1.4.11]
PLCB1 (112673609): 1-phosphatidylinositol 4,5-bisphosphate phosphodiesterase beta-1 isoform X1 [K05858; EC 3.1.4.11]
PLCB2 (112676127): 1-phosphatidylinositol 4,5-bisphosphate phosphodiesterase beta-2 isoform X5 [K05858; EC 3.1.4.11]
PRKCA (112652873): protein kinase C alpha type isoform X1 [K02677; EC 2.7.11.13]
PRKCB (112640230): protein kinase C beta type isoform X1 [K19662; EC 2.7.11.13]
PRKCG (112645036): protein kinase C gamma type [K19663; EC 2.7.11.13]
GNAS (112674185): guanine nucleotide-binding protein G(s) subunit alpha isoforms XLas isoform X1 [K04632]
112674186: neuroendocrine secretory protein 55 [K04632]
GNAL (112648092): guanine nucleotide-binding protein G(olf) subunit alpha isoform X1 [K04633]
ADCY1 (112650921): adenylate cyclase type 1 isoform X1 [K08041; EC 4.6.1.1]
112670489: adenylate cyclase type 1 [K08041; EC 4.6.1.1]
PRKACA (112666620): cAMP-dependent protein kinase catalytic subunit alpha isoform X1 [K04345; EC 2.7.11.11]
PRKACB (112640987): cAMP-dependent protein kinase catalytic subunit beta isoform X1 [K04345; EC 2.7.11.11]
RAB5A (112660999): ras-related protein Rab-5A [K07887]
RAB5B (112678041): ras-related protein Rab-5B [K07888]
RAB5C (112655680): ras-related protein Rab-5C [K07889]
RAB7A (112660644): ras-related protein Rab-7a [K07897; EC 3.6.5.2]
RAB7B (112643201): ras-related protein Rab-7b isoform X1 [K07898]
TLR2 (112654591): toll-like receptor 2 isoform X2 [K10159]
TLR4 (112650004): toll-like receptor 4 isoform X1 [K10160]
CD14 (112658985): monocyte differentiation antigen CD14 [K04391]
IL6 (112670562): interleukin-6 [K05405]
112652150: growth-regulated protein homolog gamma-like isoform X2 [K05505]
112652148: growth-regulated protein homolog gamma-like isoform X1 [K05505]
CSF2 (112650098): granulocyte-macrophage colony-stimulating factor [K05427]
CXCL8 (112652282): interleukin-8 [K10030]
TNF (112641287): tumor necrosis factor [K03156]
IL12A (112645861): interleukin-12 subunit alpha isoform X1 [K05406]
IL12B (112651834): interleukin-12 subunit beta [K05425]
112642823: antigen-presenting glycoprotein CD1d [K06448]
112642863: LOW QUALITY PROTEIN: T-cell surface glycoprotein CD1c-like [K06448]
112642864: T-cell surface glycoprotein CD1b-like [K06448]
112642937: T-cell surface glycoprotein CD1a-like isoform X1 [K06448]
CD1E (112642940): T-cell surface glycoprotein CD1e, membrane-associated [K06448]
IFNG (112677888): interferon gamma [K04687]
COL3A1 (112668250): collagen alpha-1(III) chain [K19720]
PTK2 (112662017): focal adhesion kinase 1 isoform X1 [K05725; EC 2.7.10.2]
VCL (112651562): vinculin isoform X2 [K05700]
ACTN4 (112645512): alpha-actinin-4 isoform X1 [K05699]
ACTN1 (112658028): alpha-actinin-1 isoform X1 [K05699]
ARG2 (112657379): arginase-2, mitochondrial isoform X1 [K01476; EC 3.5.3.1]
ARG1 (112641237): arginase-1 [K01476; EC 3.5.3.1]
NOS2 (112677685): nitric oxide synthase, inducible isoform X1 [K13241; EC 1.14.13.39]
ITGB2 (112669226): integrin beta-2 isoform X1 [K06464]
ITGAM (112640141): integrin alpha-M isoform X1 [K06461]
PIK3R2 (112666735): phosphatidylinositol 3-kinase regulatory subunit beta [K02649]
PIK3R1 (112660199): phosphatidylinositol 3-kinase regulatory subunit alpha isoform X1 [K02649]
PIK3R3 (112642563): phosphatidylinositol 3-kinase regulatory subunit gamma isoform X1 [K02649]
PIK3CD (112646871): phosphatidylinositol 4,5-bisphosphate 3-kinase catalytic subunit delta isoform isoform X5 [K00922; EC 2.7.1.153]
PIK3CB (112661215): phosphatidylinositol 4,5-bisphosphate 3-kinase catalytic subunit beta isoform [K00922; EC 2.7.1.153]
PIK3CA (112662621): phosphatidylinositol 4,5-bisphosphate 3-kinase catalytic subunit alpha isoform [K00922; EC 2.7.1.153]
112647631: peroxiredoxin-1-like [K13279; EC 1.11.1.24]
PRDX1 (112642575): peroxiredoxin-1 isoform X2 [K13279; EC 1.11.1.24]
112652217: peroxiredoxin-1-like [K13279; EC 1.11.1.24]
112650687: peroxiredoxin-1-like [K13279; EC 1.11.1.24]
SERPINB6 (112659367): serpin B6 isoform X2 [K13963]
SERPINB9 (112659383): serpin B9 isoform X1 [K13963]
SERPINB10 (112644012): serpin B10 [K13963]
112644019: serpin B13 [K13963]
CTSG (112657572): cathepsin G [K01319; EC 3.4.21.20]
IL10 (112648300): interleukin-10 [K05443]
TGFB1 (112645426): transforming growth factor beta-1 proprotein isoform X1 [K13375]
TGFB2 (112643136): transforming growth factor beta-2 proprotein isoform X1 [K13376]
TGFB3 (112657820): transforming growth factor beta-3 proprotein [K13377]
C8A (112647098): complement component C8 alpha chain isoform X1 [K03997]
C8B (112647100): complement component C8 beta chain [K03998]
C8G (112677467): complement component C8 gamma chain isoform X1 [K03999]
C9 (112652759): complement component C9 [K04000]

Compounds on the reference map, across all species:
Hydrogen peroxide; L-Arginine; Calcium cation; Diacylglycerol; Arachidonate; Nitric oxide; 3',5'-Cyclic AMP; Prostaglandin E2; N-Acetylgalactosamine; D-myo-Inositol 1,4,5-trisphosphate; Gelatine; Phosphatidylserine; Monocyte locomotion inhibitory factor

Related pathways:
Arginine and proline metabolism; Arachidonic acid metabolism; Endocytosis; Apoptosis; Focal adhesion; Complement and coagulation cascades; Antigen processing and presentation; Toll-like receptor signaling pathway; Intestinal immune network for IgA production; Regulation of actin cytoskeleton
